Diaphorobacter-nitroreducens (paromita98/RECONSTRUCTION-OF-GENOME-SCALE-METABOLIC-MODEL): indole glucosinolate activation (intact plant cell)
Organism: Diaphorobacter nitroreducens
28 reactions and 4 genes.

1. Thioglucoside glucohydrolase (rxn02865_c0), EC 3.2.1.147, 3.2.3.1
   H2O + Glucobrassicin -> H+ + D-Glucose + Sulfate + S + 3-Indoleacetonitrile  (cytosol)
   Genes: NZ_CP016278_1_2702219_2700447

2. S-(2,2-dichloro-1-hydroxy)ethyl-glutathione 2,2-dichloroacetaldehyde-lyase (glutathione-forming) (rxn04894_c0), EC 2.5.1.18
   S-(2,2-Dichloro-1-hydroxy)ethyl glutathione -> GSH + 2,2-Dichloroacetaldehyde  (cytosol)
   Genes: NZ_CP016278_1_3197224_3197829

3. glutathione gamma-glutamylaminopeptidase (rxn00350_c0), EC 3.4.19.13
   H2O + GSH -> L-Glutamate + Cys-Gly  (cytosol)
   Genes: NZ_CP016278_1_2187533_2189035 or NZ_CP016278_1_3308004_3306427

4. (1R)-hydroxy-(2R)-glutathionyl-1,2-dihydronaphthalene glutathione-lyase (epoxide-forming) (rxn04809_c0), EC 2.5.1.18
   GSH + (1R,2S)-Naphthalene epoxide <-> (1R)-Hydroxy-(2R)-glutathionyl-1,2-dihydronaphthalene  (cytosol)
   Genes: NZ_CP016278_1_3197224_3197829

5. (1R)-glutathionyl-(2R)-hydroxy-1,2-dihydronaphthalene glutathione-lyase (epoxide-forming) (rxn04810_c0), EC 2.5.1.18
   GSH + (1S,2R)-Naphthalene epoxide <-> (1R)-Glutathionyl-(2R)-hydroxy-1,2-dihydronaphthalene  (cytosol)
   Genes: NZ_CP016278_1_3197224_3197829

6. (1S)-hydroxy-(2S)-glutathionyl-1,2-dihydronaphthalene glutathione-lyase (epoxide-forming) (rxn04811_c0), EC 2.5.1.18
   GSH + (1S,2R)-Naphthalene epoxide <-> (1S)-Hydroxy-(2S)-glutathionyl-1,2-dihydronaphthalene  (cytosol)
   Genes: NZ_CP016278_1_3197224_3197829

7. 1-nitro-7-hydroxy-8-glutathionyl-7,8-dihydronaphthalene glutathione-lyase (epoxide-forming) (rxn04830_c0), EC 2.5.1.18
   GSH + 1-Nitronaphthalene-7,8-oxide <-> 1-Nitro-7-hydroxy-8-glutathionyl-7,8-dihydronaphthalene  (cytosol)
   Genes: NZ_CP016278_1_3197224_3197829

8. 1-nitro-7-glutathionyl-8-hydroxy-7,8-dihydronaphthalene glutathione-lyase (epoxide-forming) (rxn04831_c0), EC 2.5.1.18
   GSH + 1-Nitronaphthalene-7,8-oxide <-> 1-Nitro-7-glutathionyl-8-hydroxy-7,8-dihydronaphthalene  (cytosol)
   Genes: NZ_CP016278_1_3197224_3197829

9. 1-nitro-5-hydroxy-6-glutathionyl-5,6-dihydronaphthalene glutathione-lyase (epoxide-forming) (rxn04832_c0), EC 2.5.1.18
   GSH + 1-Nitronaphthalene-5,6-oxide <-> 1-Nitro-5-hydroxy-6-glutathionyl-5,6-dihydronaphthalene  (cytosol)
   Genes: NZ_CP016278_1_3197224_3197829

10. 1-nitro-5-glutathionyl-6-hydroxy-5,6-dihydronaphthalene glutathione-lyase (epoxide-forming) (rxn04833_c0), EC 2.5.1.18
   GSH + 1-Nitronaphthalene-5,6-oxide <-> 1-Nitro-5-glutathionyl-6-hydroxy-5,6-dihydronaphthalene  (cytosol)
   Genes: NZ_CP016278_1_3197224_3197829

11. 3,4-dihydro-3-hydroxy-4-S-glutathionyl bromobenzene glutathione-lyase (epoxide-forming) (rxn04872_c0), EC 2.5.1.18
   GSH + Bromobenzene-3,4-oxide <-> 3,4-Dihydro-3-hydroxy-4-S-glutathionyl bromobenzene  (cytosol)
   Genes: NZ_CP016278_1_3197224_3197829

12. 2,3-dihydro-2-S-glutathionyl-3-hydroxy bromobenzene glutathione-lyase (epoxide-forming) (rxn04873_c0), EC 2.5.1.18
   GSH + Bromobenzene-2,3-oxide <-> 2,3-Dihydro-2-S-glutathionyl-3-hydroxy bromobenzene  (cytosol)
   Genes: NZ_CP016278_1_3197224_3197829

13. 4,5-dihydro-4-hydroxy-5-S-glutathionyl-benzo[a]pyrene glutathione-lyase (epoxide-forming) (rxn04886_c0), EC 2.5.1.18
   GSH + Benzo[a]pyrene-4,5-oxide <-> 4,5-Dihydro-4-hydroxy-5-S-glutathionyl-benzo[a]pyrene  (cytosol)
   Genes: NZ_CP016278_1_3197224_3197829

14. 7,8-dihydro-7-hydroxy-8-S-glutathionyl-benzo[a]pyrene hydrolase (rxn04887_c0), EC 2.5.1.18
   GSH + Benzo[a]pyrene-7,8-diol <-> H2O + 7,8-Dihydro-7-hydroxy-8-S-glutathionyl-benzo[a]pyrene  (cytosol)
   Genes: NZ_CP016278_1_3197224_3197829

15. 7,8-dihydro-7-hydroxy-8-S-glutathionyl-benzo[a]pyrene hydrolase (rxn15652_c0), EC 2.5.1.18
   GSH + Benzo[a]pyrene-cis-7,8-dihydrodiol <-> H2O + 7,8-Dihydro-7-hydroxy-8-S-glutathionyl-benzo[a]pyrene  (cytosol)
   Genes: NZ_CP016278_1_3197224_3197829

16. 1,1-dichloroethylene-epoxide:glutathione S-(chloroepoxyethyl)transferase [2-(S-glutathionyl)acetyl-chloride-forming] (rxn04895_c0), EC 2.5.1.18
   GSH + 2,2-Dichlorooxirane <-> H+ + Cl- + 2-(S-Glutathionyl)acetyl chloride  (cytosol)
   Genes: NZ_CP016278_1_3197224_3197829

17. chloroacetyl-chloride:glutathione S-chloroacetyltransferase (rxn04896_c0), EC 2.5.1.18
   GSH + Chloroacetyl chloride <-> H+ + Cl- + S-(2-Chloroacetyl)glutathione  (cytosol)
   Genes: NZ_CP016278_1_3197224_3197829

18. trichloroethene:glutathione S-(1,2-dichlorovinyl)transferase (rxn04903_c0), EC 2.5.1.18
   GSH + TCE <-> H+ + Cl- + DCVG  (cytosol)
   Genes: NZ_CP016278_1_3197224_3197829

19. 2-(S-glutathionyl)acetyl-chloride:glutathione 2-(S-glutathionyl)acetyltransferase (rxn07181_c0), EC 2.5.1.18
   GSH + 2-(S-Glutathionyl)acetyl chloride <-> H+ + Cl- + 2-(S-Glutathionyl)acetyl glutathione  (cytosol)
   Genes: NZ_CP016278_1_3197224_3197829

20. 1,2-dibromoethane:glutathione ethylenetransferase (episulfonium-forming) (rxn04916_c0), EC 2.5.1.18
   GSH + 1,2-Dibromoethane <-> H+ + 2 HBr + Glutathione episulfonium ion  (cytosol)
   Genes: NZ_CP016278_1_3197224_3197829

21. 2-bromoacetaldehyde:glutathione S-(formylmethyl)transferase (rxn04919_c0), EC 2.5.1.18
   GSH + 2-Bromoacetaldehyde <-> H+ + HBr + S-(Formylmethyl)glutathione  (cytosol)
   Genes: NZ_CP016278_1_3197224_3197829

22. RX:glutathione R-transferase (rxn06401_c0), EC 2.5.1.18
   GSH + RX <-> H+ + HX + R-S-Glutathione  (cytosol)
   Genes: NZ_CP016278_1_3197224_3197829

23. R-nitrile:glutathione R-transferase (rxn12154_c0), EC 2.5.1.18
   GSH + R-CN <-> H+ + HCN + R-S-Glutathione  (cytosol)
   Genes: NZ_CP016278_1_3197224_3197829

24. 4-glutathionyl cyclophosphamide hydrolase (rxn11808_c0), EC 2.5.1.18
   GSH + Aldophosphamide -> H2O + 4-Glutathionyl cyclophosphamide  (cytosol)
   Genes: NZ_CP016278_1_3197224_3197829

25. glutathione-S-transferase (rxn16246_c0), EC 2.5.1.18
   GSH + 2,3-Epoxyaflatoxin B1 <-> Aflatoxin B1exo-8,9-epoxide-GSH  (cytosol)
   Genes: NZ_CP016278_1_3197224_3197829

26. Thioglucoside glucohydrolase (rxn05945_c0), EC 3.2.1.147, 3.2.3.1
   Thiol + Sugar -> H2O + Thioglucoside  (cytosol)
   Genes: NZ_CP016278_1_2702219_2700447

27. Thioglucoside glucohydrolase (rxn15446_c0), EC 3.2.1.147, 3.2.3.1
   H2O + Glucobrassicin -> H+ + Sulfate + S + beta-D-Glucose + 3-Indoleacetonitrile  (cytosol)
   Genes: NZ_CP016278_1_2702219_2700447

28. Thioglucoside glucohydrolase (rxn15447_c0), EC 3.2.1.147, 3.2.3.1
   H2O + Glucobrassicin -> H+ + Sulfate + S + 3-Indoleacetonitrile + ALPHA-D-GLUCOSE  (cytosol)
   Genes: NZ_CP016278_1_2702219_2700447

Genes: NZ_CP016278_1_2187533_2189035, NZ_CP016278_1_3308004_3306427, NZ_CP016278_1_2702219_2700447, NZ_CP016278_1_3197224_3197829